One subsystem of AGORA2 Streptococcus agalactiae GB00887, a genome-scale metabolic model of Streptococcus agalactiae GB00887, version 2.01: 8 reactions and 9 genes.

1. 2-dehydro-3-deoxy-6-phosphogalactonate aldolase, EC 4.1.2.21
   2-Dehydro-3-deoxy-D-galactonate 6-phosphate <=> Glyceraldehyde 3-phosphate + Pyruvate  (cytosol)
   Genes: SAG0345_RS115380 or folB
   MetaNetX MNXR55208

2. Tagatose-bisphosphate aldolase, EC 4.1.2.40
   D-Tagatose 1,6-biphosphate <=> Dihydroxyacetone phosphate + Glyceraldehyde 3-phosphate  (cytosol)
   Genes: SAG0345_RS111100
   MetaNetX MNXR51075

3. galactose-6-phosphate isomerase, EC 5.3.1.26
   6-Phospho-D-galactose <=> D-Tagatose 6-phosphate  (cytosol)
   Genes: SAG0345_RS111115 or SAG0345_RS111110
   MetaNetX MNXR55526

4. Galactokinase, EC 2.7.1.6
   ATP + D-Galactose => ADP + D-galactopyranose 1-phosphate + H+  (cytosol)
   MetaNetX MNXR32659

5. Galactose-1-Phosphate Uridylyltransferase, EC 2.7.7.10, 2.7.7.64
   D-galactopyranose 1-phosphate + H+ + UTP <=> Diphosphate + UDP-D-galactose(2-)  (cytosol)
   Genes: SAG0345_RS119315
   Rhea 14212; KEGG R00502; MetaNetX MNXR100014

6. UDPglucose 4-Epimerase, EC 5.1.3.2
   UDPglucose <=> UDP-D-galactose(2-)  (cytosol)
   Genes: SAG0345_RS111075
   KEGG R00291; MetaNetX MNXR105057

7. UDPglucose-Hexose-1-Phosphate Uridylyltransferase, EC 2.7.7.12
   D-galactopyranose 1-phosphate + UDPglucose <=> D-Glucose 1-phosphate + UDP-D-galactose(2-)  (cytosol)
   KEGG R00955; MetaNetX MNXR105090

8. UTP-Glucose-1-Phosphate Uridylyltransferase, EC 2.7.7.9
   D-Glucose 1-phosphate + H+ + UTP <=> Diphosphate + UDPglucose  (cytosol)
   Genes: galU or SAG0345_RS116725
   MetaNetX MNXR69105

Genes: SAG0345_RS115380, folB, SAG0345_RS111115, SAG0345_RS111110, SAG0345_RS119315, galU, SAG0345_RS116725, SAG0345_RS111100, SAG0345_RS111075

Subsystem: Galactose metabolism